ME_matrix_GlcAer_WT (opencobra/cobratoolbox): Reactions with no subsystem (part 416 of 494)
Organism: an organism or community that the file does not name
61636 reactions.

- GTP C10H12N5O14P3 + 2 H2O + tl_term_b1190_1_rib_cplx -> EF-G.GDP + EF-Tu.GDP + RF1_mono_inact + RF3_mono.GDP_inact + Rrf_mono_inact + b1190 [aa] + b1190_mRNA_2 + GDP C10H12N5O11P2 + 3 H+ + 3 Phosphate + rib_70 + val1_tRNA. tl_term_b1190_1_rib2, no gene assigned.
- RF2_mono + RF3_mono.GDP + Rrf_mono + rib_70_elo2_b1190_1_cplx <-> tl_term_b1190_1_rib_cplx2. tl_term_b1190_1_rib_RF2_1, no gene assigned.
- GTP C10H12N5O14P3 + 2 H2O + tl_term_b1190_1_rib_cplx2 -> EF-G.GDP + EF-Tu.GDP + RF2_mono_inact + RF3_mono.GDP_inact + Rrf_mono_inact + b1190 [aa] + b1190_mRNA_2 + GDP C10H12N5O11P2 + 3 H+ + 3 Phosphate + rib_70 + val1_tRNA. tl_term_b1190_1_rib_RF2_2, no gene assigned.
- 20 RF1_mono + 20 RF3_mono.GDP + 20 Rrf_mono + rib_70_elo2_b1190_20_cplx <-> tl_term_b1190_20_rib_cplx. tl_term_b1190_20_rib1, no gene assigned.
- 20 GTP C10H12N5O14P3 + 40 H2O + tl_term_b1190_20_rib_cplx -> 20 EF-G.GDP + 20 EF-Tu.GDP + 20 RF1_mono_inact + 20 RF3_mono.GDP_inact + 20 Rrf_mono_inact + 20 b1190 [aa] + b1190_mRNA_2 + 20 GDP C10H12N5O11P2 + 60 H+ + 60 Phosphate + 20 rib_70 + 20 val1_tRNA. tl_term_b1190_20_rib2, no gene assigned.
- 20 RF2_mono + 20 RF3_mono.GDP + 20 Rrf_mono + rib_70_elo2_b1190_20_cplx <-> tl_term_b1190_20_rib_cplx2. tl_term_b1190_20_rib_RF2_1, no gene assigned.
- 20 GTP C10H12N5O14P3 + 40 H2O + tl_term_b1190_20_rib_cplx2 -> 20 EF-G.GDP + 20 EF-Tu.GDP + 20 RF2_mono_inact + 20 RF3_mono.GDP_inact + 20 Rrf_mono_inact + 20 b1190 [aa] + b1190_mRNA_2 + 20 GDP C10H12N5O11P2 + 60 H+ + 60 Phosphate + 20 rib_70 + 20 val1_tRNA. tl_term_b1190_20_rib_RF2_2, no gene assigned.
- 17 RF1_mono + 17 RF3_mono.GDP + 17 Rrf_mono + rib_70_elo2_b1192_17_cplx <-> tl_term_b1192_17_rib_cplx. tl_term_b1192_17_rib1, no gene assigned.
- 17 GTP C10H12N5O14P3 + 34 H2O + tl_term_b1192_17_rib_cplx -> 17 EF-G.GDP + 17 EF-Tu.GDP + 17 RF1_mono_inact + 17 RF3_mono.GDP_inact + 17 Rrf_mono_inact + 17 b1192 [aa] + b1192_mRNA_2 + 17 GDP C10H12N5O11P2 + 51 H+ + 17 met1_tRNA + 51 Phosphate + 17 rib_70. tl_term_b1192_17_rib2, no gene assigned.
- b1192_mRNA_2 -> b1192_mRNA_1 + b1192_min_slack + b1192_max_slack. b1192_CONV2, no gene assigned.
- 17 RF2_mono + 17 RF3_mono.GDP + 17 Rrf_mono + rib_70_elo2_b1192_17_cplx <-> tl_term_b1192_17_rib_cplx2. tl_term_b1192_17_rib_RF2_1, no gene assigned.
- 17 GTP C10H12N5O14P3 + 34 H2O + tl_term_b1192_17_rib_cplx2 -> 17 EF-G.GDP + 17 EF-Tu.GDP + 17 RF2_mono_inact + 17 RF3_mono.GDP_inact + 17 Rrf_mono_inact + 17 b1192 [aa] + b1192_mRNA_2 + 17 GDP C10H12N5O11P2 + 51 H+ + 17 met1_tRNA + 51 Phosphate + 17 rib_70. tl_term_b1192_17_rib_RF2_2, no gene assigned.
- RF1_mono + RF3_mono.GDP + Rrf_mono + rib_70_elo2_b1192_1_cplx <-> tl_term_b1192_1_rib_cplx. tl_term_b1192_1_rib1, no gene assigned.
- GTP C10H12N5O14P3 + 2 H2O + tl_term_b1192_1_rib_cplx -> EF-G.GDP + EF-Tu.GDP + RF1_mono_inact + RF3_mono.GDP_inact + Rrf_mono_inact + b1192 [aa] + b1192_mRNA_2 + GDP C10H12N5O11P2 + 3 H+ + met1_tRNA + 3 Phosphate + rib_70. tl_term_b1192_1_rib2, no gene assigned.
- RF2_mono + RF3_mono.GDP + Rrf_mono + rib_70_elo2_b1192_1_cplx <-> tl_term_b1192_1_rib_cplx2. tl_term_b1192_1_rib_RF2_1, no gene assigned.
- GTP C10H12N5O14P3 + 2 H2O + tl_term_b1192_1_rib_cplx2 -> EF-G.GDP + EF-Tu.GDP + RF2_mono_inact + RF3_mono.GDP_inact + Rrf_mono_inact + b1192 [aa] + b1192_mRNA_2 + GDP C10H12N5O11P2 + 3 H+ + met1_tRNA + 3 Phosphate + rib_70. tl_term_b1192_1_rib_RF2_2, no gene assigned.
- 8 RF1_mono + 8 RF3_mono.GDP + 8 Rrf_mono + rib_70_elo2_b1192_8_cplx <-> tl_term_b1192_8_rib_cplx. tl_term_b1192_8_rib1, no gene assigned.
- 8 GTP C10H12N5O14P3 + 16 H2O + tl_term_b1192_8_rib_cplx -> 8 EF-G.GDP + 8 EF-Tu.GDP + 8 RF1_mono_inact + 8 RF3_mono.GDP_inact + 8 Rrf_mono_inact + 8 b1192 [aa] + b1192_mRNA_2 + 8 GDP C10H12N5O11P2 + 24 H+ + 8 met1_tRNA + 24 Phosphate + 8 rib_70. tl_term_b1192_8_rib2, no gene assigned.
- 8 RF2_mono + 8 RF3_mono.GDP + 8 Rrf_mono + rib_70_elo2_b1192_8_cplx <-> tl_term_b1192_8_rib_cplx2. tl_term_b1192_8_rib_RF2_1, no gene assigned.
- 8 GTP C10H12N5O14P3 + 16 H2O + tl_term_b1192_8_rib_cplx2 -> 8 EF-G.GDP + 8 EF-Tu.GDP + 8 RF2_mono_inact + 8 RF3_mono.GDP_inact + 8 Rrf_mono_inact + 8 b1192 [aa] + b1192_mRNA_2 + 8 GDP C10H12N5O11P2 + 24 H+ + 8 met1_tRNA + 24 Phosphate + 8 rib_70. tl_term_b1192_8_rib_RF2_2, no gene assigned.
- 11 RF1_mono + 11 RF3_mono.GDP + 11 Rrf_mono + rib_70_elo2_b1193_11_cplx <-> tl_term_b1193_11_rib_cplx. tl_term_b1193_11_rib1, no gene assigned.
- 11 GTP C10H12N5O14P3 + 22 H2O + tl_term_b1193_11_rib_cplx -> 11 EF-G.GDP + 11 EF-Tu.GDP + 11 RF1_mono_inact + 11 RF3_mono.GDP_inact + 11 Rrf_mono_inact + 11 b1193 [aa] + b1193_mRNA_2 + 11 GDP C10H12N5O11P2 + 33 H+ + 11 met1_tRNA + 33 Phosphate + 11 rib_70. tl_term_b1193_11_rib2, no gene assigned.
- b1193_mRNA_2 -> b1193_mRNA_1 + b1193_min_slack + b1193_max_slack. b1193_CONV2, no gene assigned.
- 11 RF2_mono + 11 RF3_mono.GDP + 11 Rrf_mono + rib_70_elo2_b1193_11_cplx <-> tl_term_b1193_11_rib_cplx2. tl_term_b1193_11_rib_RF2_1, no gene assigned.
- 11 GTP C10H12N5O14P3 + 22 H2O + tl_term_b1193_11_rib_cplx2 -> 11 EF-G.GDP + 11 EF-Tu.GDP + 11 RF2_mono_inact + 11 RF3_mono.GDP_inact + 11 Rrf_mono_inact + 11 b1193 [aa] + b1193_mRNA_2 + 11 GDP C10H12N5O11P2 + 33 H+ + 11 met1_tRNA + 33 Phosphate + 11 rib_70. tl_term_b1193_11_rib_RF2_2, no gene assigned.
- RF1_mono + RF3_mono.GDP + Rrf_mono + rib_70_elo2_b1193_1_cplx <-> tl_term_b1193_1_rib_cplx. tl_term_b1193_1_rib1, no gene assigned.
- GTP C10H12N5O14P3 + 2 H2O + tl_term_b1193_1_rib_cplx -> EF-G.GDP + EF-Tu.GDP + RF1_mono_inact + RF3_mono.GDP_inact + Rrf_mono_inact + b1193 [aa] + b1193_mRNA_2 + GDP C10H12N5O11P2 + 3 H+ + met1_tRNA + 3 Phosphate + rib_70. tl_term_b1193_1_rib2, no gene assigned.
- RF2_mono + RF3_mono.GDP + Rrf_mono + rib_70_elo2_b1193_1_cplx <-> tl_term_b1193_1_rib_cplx2. tl_term_b1193_1_rib_RF2_1, no gene assigned.
- GTP C10H12N5O14P3 + 2 H2O + tl_term_b1193_1_rib_cplx2 -> EF-G.GDP + EF-Tu.GDP + RF2_mono_inact + RF3_mono.GDP_inact + Rrf_mono_inact + b1193 [aa] + b1193_mRNA_2 + GDP C10H12N5O11P2 + 3 H+ + met1_tRNA + 3 Phosphate + rib_70. tl_term_b1193_1_rib_RF2_2, no gene assigned.
- 5 RF1_mono + 5 RF3_mono.GDP + 5 Rrf_mono + rib_70_elo2_b1193_5_cplx <-> tl_term_b1193_5_rib_cplx. tl_term_b1193_5_rib1, no gene assigned.
- 5 GTP C10H12N5O14P3 + 10 H2O + tl_term_b1193_5_rib_cplx -> 5 EF-G.GDP + 5 EF-Tu.GDP + 5 RF1_mono_inact + 5 RF3_mono.GDP_inact + 5 Rrf_mono_inact + 5 b1193 [aa] + b1193_mRNA_2 + 5 GDP C10H12N5O11P2 + 15 H+ + 5 met1_tRNA + 15 Phosphate + 5 rib_70. tl_term_b1193_5_rib2, no gene assigned.
- 5 RF2_mono + 5 RF3_mono.GDP + 5 Rrf_mono + rib_70_elo2_b1193_5_cplx <-> tl_term_b1193_5_rib_cplx2. tl_term_b1193_5_rib_RF2_1, no gene assigned.
- 5 GTP C10H12N5O14P3 + 10 H2O + tl_term_b1193_5_rib_cplx2 -> 5 EF-G.GDP + 5 EF-Tu.GDP + 5 RF2_mono_inact + 5 RF3_mono.GDP_inact + 5 Rrf_mono_inact + 5 b1193 [aa] + b1193_mRNA_2 + 5 GDP C10H12N5O11P2 + 15 H+ + 5 met1_tRNA + 15 Phosphate + 5 rib_70. tl_term_b1193_5_rib_RF2_2, no gene assigned.
- 16 RF1_mono + 16 RF3_mono.GDP + 16 Rrf_mono + rib_70_elo2_b1197_16_cplx <-> tl_term_b1197_16_rib_cplx. tl_term_b1197_16_rib1, no gene assigned.
- 16 GTP C10H12N5O14P3 + 32 H2O + tl_term_b1197_16_rib_cplx -> 16 EF-G.GDP + 16 EF-Tu.GDP + 16 RF1_mono_inact + 16 RF3_mono.GDP_inact + 16 Rrf_mono_inact + 16 b1197 [aa] + b1197_mRNA_2 + 16 GDP C10H12N5O11P2 + 48 H+ + 48 Phosphate + 16 pro2_tRNA + 16 rib_70. tl_term_b1197_16_rib2, no gene assigned.
- b1197_mRNA_2 -> b1197_mRNA_1 + b1197_min_slack + b1197_max_slack. b1197_CONV2, no gene assigned.
- 16 RF2_mono + 16 RF3_mono.GDP + 16 Rrf_mono + rib_70_elo2_b1197_16_cplx <-> tl_term_b1197_16_rib_cplx2. tl_term_b1197_16_rib_RF2_1, no gene assigned.
- 16 GTP C10H12N5O14P3 + 32 H2O + tl_term_b1197_16_rib_cplx2 -> 16 EF-G.GDP + 16 EF-Tu.GDP + 16 RF2_mono_inact + 16 RF3_mono.GDP_inact + 16 Rrf_mono_inact + 16 b1197 [aa] + b1197_mRNA_2 + 16 GDP C10H12N5O11P2 + 48 H+ + 48 Phosphate + 16 pro2_tRNA + 16 rib_70. tl_term_b1197_16_rib_RF2_2, no gene assigned.
- RF1_mono + RF3_mono.GDP + Rrf_mono + rib_70_elo2_b1197_1_cplx <-> tl_term_b1197_1_rib_cplx. tl_term_b1197_1_rib1, no gene assigned.
- GTP C10H12N5O14P3 + 2 H2O + tl_term_b1197_1_rib_cplx -> EF-G.GDP + EF-Tu.GDP + RF1_mono_inact + RF3_mono.GDP_inact + Rrf_mono_inact + b1197 [aa] + b1197_mRNA_2 + GDP C10H12N5O11P2 + 3 H+ + 3 Phosphate + pro2_tRNA + rib_70. tl_term_b1197_1_rib2, no gene assigned.
- RF2_mono + RF3_mono.GDP + Rrf_mono + rib_70_elo2_b1197_1_cplx <-> tl_term_b1197_1_rib_cplx2. tl_term_b1197_1_rib_RF2_1, no gene assigned.
- GTP C10H12N5O14P3 + 2 H2O + tl_term_b1197_1_rib_cplx2 -> EF-G.GDP + EF-Tu.GDP + RF2_mono_inact + RF3_mono.GDP_inact + Rrf_mono_inact + b1197 [aa] + b1197_mRNA_2 + GDP C10H12N5O11P2 + 3 H+ + 3 Phosphate + pro2_tRNA + rib_70. tl_term_b1197_1_rib_RF2_2, no gene assigned.
- 33 RF1_mono + 33 RF3_mono.GDP + 33 Rrf_mono + rib_70_elo2_b1197_33_cplx <-> tl_term_b1197_33_rib_cplx. tl_term_b1197_33_rib1, no gene assigned.
- 33 GTP C10H12N5O14P3 + 66 H2O + tl_term_b1197_33_rib_cplx -> 33 EF-G.GDP + 33 EF-Tu.GDP + 33 RF1_mono_inact + 33 RF3_mono.GDP_inact + 33 Rrf_mono_inact + 33 b1197 [aa] + b1197_mRNA_2 + 33 GDP C10H12N5O11P2 + 99 H+ + 99 Phosphate + 33 pro2_tRNA + 33 rib_70. tl_term_b1197_33_rib2, no gene assigned.
- 33 RF2_mono + 33 RF3_mono.GDP + 33 Rrf_mono + rib_70_elo2_b1197_33_cplx <-> tl_term_b1197_33_rib_cplx2. tl_term_b1197_33_rib_RF2_1, no gene assigned.
- 33 GTP C10H12N5O14P3 + 66 H2O + tl_term_b1197_33_rib_cplx2 -> 33 EF-G.GDP + 33 EF-Tu.GDP + 33 RF2_mono_inact + 33 RF3_mono.GDP_inact + 33 Rrf_mono_inact + 33 b1197 [aa] + b1197_mRNA_2 + 33 GDP C10H12N5O11P2 + 99 H+ + 99 Phosphate + 33 pro2_tRNA + 33 rib_70. tl_term_b1197_33_rib_RF2_2, no gene assigned.
- 13 RF1_mono + 13 RF3_mono.GDP + 13 Rrf_mono + rib_70_elo2_b1198_13_cplx <-> tl_term_b1198_13_rib_cplx. tl_term_b1198_13_rib1, no gene assigned.
- 13 GTP C10H12N5O14P3 + 26 H2O + tl_term_b1198_13_rib_cplx -> 13 EF-G.GDP + 13 EF-Tu.GDP + 13 RF1_mono_inact + 13 RF3_mono.GDP_inact + 13 Rrf_mono_inact + 13 b1198 [aa] + b1198_mRNA_2 + 13 GDP C10H12N5O11P2 + 13 gly1_tRNA + 39 H+ + 39 Phosphate + 13 rib_70. tl_term_b1198_13_rib2, no gene assigned.
- b1198_mRNA_2 -> b1198_mRNA_1 + b1198_min_slack + b1198_max_slack. b1198_CONV2, no gene assigned.
- 13 RF2_mono + 13 RF3_mono.GDP + 13 Rrf_mono + rib_70_elo2_b1198_13_cplx <-> tl_term_b1198_13_rib_cplx2. tl_term_b1198_13_rib_RF2_1, no gene assigned.
- 13 GTP C10H12N5O14P3 + 26 H2O + tl_term_b1198_13_rib_cplx2 -> 13 EF-G.GDP + 13 EF-Tu.GDP + 13 RF2_mono_inact + 13 RF3_mono.GDP_inact + 13 Rrf_mono_inact + 13 b1198 [aa] + b1198_mRNA_2 + 13 GDP C10H12N5O11P2 + 13 gly1_tRNA + 39 H+ + 39 Phosphate + 13 rib_70. tl_term_b1198_13_rib_RF2_2, no gene assigned.
- RF1_mono + RF3_mono.GDP + Rrf_mono + rib_70_elo2_b1198_1_cplx <-> tl_term_b1198_1_rib_cplx. tl_term_b1198_1_rib1, no gene assigned.
- GTP C10H12N5O14P3 + 2 H2O + tl_term_b1198_1_rib_cplx -> EF-G.GDP + EF-Tu.GDP + RF1_mono_inact + RF3_mono.GDP_inact + Rrf_mono_inact + b1198 [aa] + b1198_mRNA_2 + GDP C10H12N5O11P2 + gly1_tRNA + 3 H+ + 3 Phosphate + rib_70. tl_term_b1198_1_rib2, no gene assigned.
- RF2_mono + RF3_mono.GDP + Rrf_mono + rib_70_elo2_b1198_1_cplx <-> tl_term_b1198_1_rib_cplx2. tl_term_b1198_1_rib_RF2_1, no gene assigned.
- GTP C10H12N5O14P3 + 2 H2O + tl_term_b1198_1_rib_cplx2 -> EF-G.GDP + EF-Tu.GDP + RF2_mono_inact + RF3_mono.GDP_inact + Rrf_mono_inact + b1198 [aa] + b1198_mRNA_2 + GDP C10H12N5O11P2 + gly1_tRNA + 3 H+ + 3 Phosphate + rib_70. tl_term_b1198_1_rib_RF2_2, no gene assigned.
- 27 RF1_mono + 27 RF3_mono.GDP + 27 Rrf_mono + rib_70_elo2_b1198_27_cplx <-> tl_term_b1198_27_rib_cplx. tl_term_b1198_27_rib1, no gene assigned.
- 27 GTP C10H12N5O14P3 + 54 H2O + tl_term_b1198_27_rib_cplx -> 27 EF-G.GDP + 27 EF-Tu.GDP + 27 RF1_mono_inact + 27 RF3_mono.GDP_inact + 27 Rrf_mono_inact + 27 b1198 [aa] + b1198_mRNA_2 + 27 GDP C10H12N5O11P2 + 27 gly1_tRNA + 81 H+ + 81 Phosphate + 27 rib_70. tl_term_b1198_27_rib2, no gene assigned.
- 27 RF2_mono + 27 RF3_mono.GDP + 27 Rrf_mono + rib_70_elo2_b1198_27_cplx <-> tl_term_b1198_27_rib_cplx2. tl_term_b1198_27_rib_RF2_1, no gene assigned.
- 27 GTP C10H12N5O14P3 + 54 H2O + tl_term_b1198_27_rib_cplx2 -> 27 EF-G.GDP + 27 EF-Tu.GDP + 27 RF2_mono_inact + 27 RF3_mono.GDP_inact + 27 Rrf_mono_inact + 27 b1198 [aa] + b1198_mRNA_2 + 27 GDP C10H12N5O11P2 + 27 gly1_tRNA + 81 H+ + 81 Phosphate + 27 rib_70. tl_term_b1198_27_rib_RF2_2, no gene assigned.
- 12 RF1_mono + 12 RF3_mono.GDP + 12 Rrf_mono + rib_70_elo2_b1199_12_cplx <-> tl_term_b1199_12_rib_cplx. tl_term_b1199_12_rib1, no gene assigned.
- 12 GTP C10H12N5O14P3 + 24 H2O + tl_term_b1199_12_rib_cplx -> 12 EF-G.GDP + 12 EF-Tu.GDP + 12 RF1_mono_inact + 12 RF3_mono.GDP_inact + 12 Rrf_mono_inact + 12 b1199 [aa] + b1199_mRNA_2 + 12 GDP C10H12N5O11P2 + 12 glu1_tRNA + 36 H+ + 36 Phosphate + 12 rib_70. tl_term_b1199_12_rib2, no gene assigned.
- b1199_mRNA_2 -> b1199_mRNA_1 + b1199_min_slack + b1199_max_slack. b1199_CONV2, no gene assigned.
- 12 RF2_mono + 12 RF3_mono.GDP + 12 Rrf_mono + rib_70_elo2_b1199_12_cplx <-> tl_term_b1199_12_rib_cplx2. tl_term_b1199_12_rib_RF2_1, no gene assigned.
- 12 GTP C10H12N5O14P3 + 24 H2O + tl_term_b1199_12_rib_cplx2 -> 12 EF-G.GDP + 12 EF-Tu.GDP + 12 RF2_mono_inact + 12 RF3_mono.GDP_inact + 12 Rrf_mono_inact + 12 b1199 [aa] + b1199_mRNA_2 + 12 GDP C10H12N5O11P2 + 12 glu1_tRNA + 36 H+ + 36 Phosphate + 12 rib_70. tl_term_b1199_12_rib_RF2_2, no gene assigned.
- RF1_mono + RF3_mono.GDP + Rrf_mono + rib_70_elo2_b1199_1_cplx <-> tl_term_b1199_1_rib_cplx. tl_term_b1199_1_rib1, no gene assigned.
- GTP C10H12N5O14P3 + 2 H2O + tl_term_b1199_1_rib_cplx -> EF-G.GDP + EF-Tu.GDP + RF1_mono_inact + RF3_mono.GDP_inact + Rrf_mono_inact + b1199 [aa] + b1199_mRNA_2 + GDP C10H12N5O11P2 + glu1_tRNA + 3 H+ + 3 Phosphate + rib_70. tl_term_b1199_1_rib2, no gene assigned.
- RF2_mono + RF3_mono.GDP + Rrf_mono + rib_70_elo2_b1199_1_cplx <-> tl_term_b1199_1_rib_cplx2. tl_term_b1199_1_rib_RF2_1, no gene assigned.
- GTP C10H12N5O14P3 + 2 H2O + tl_term_b1199_1_rib_cplx2 -> EF-G.GDP + EF-Tu.GDP + RF2_mono_inact + RF3_mono.GDP_inact + Rrf_mono_inact + b1199 [aa] + b1199_mRNA_2 + GDP C10H12N5O11P2 + glu1_tRNA + 3 H+ + 3 Phosphate + rib_70. tl_term_b1199_1_rib_RF2_2, no gene assigned.
- 6 RF1_mono + 6 RF3_mono.GDP + 6 Rrf_mono + rib_70_elo2_b1199_6_cplx <-> tl_term_b1199_6_rib_cplx. tl_term_b1199_6_rib1, no gene assigned.
- 6 GTP C10H12N5O14P3 + 12 H2O + tl_term_b1199_6_rib_cplx -> 6 EF-G.GDP + 6 EF-Tu.GDP + 6 RF1_mono_inact + 6 RF3_mono.GDP_inact + 6 Rrf_mono_inact + 6 b1199 [aa] + b1199_mRNA_2 + 6 GDP C10H12N5O11P2 + 6 glu1_tRNA + 18 H+ + 18 Phosphate + 6 rib_70. tl_term_b1199_6_rib2, no gene assigned.
- 6 RF2_mono + 6 RF3_mono.GDP + 6 Rrf_mono + rib_70_elo2_b1199_6_cplx <-> tl_term_b1199_6_rib_cplx2. tl_term_b1199_6_rib_RF2_1, no gene assigned.
- 6 GTP C10H12N5O14P3 + 12 H2O + tl_term_b1199_6_rib_cplx2 -> 6 EF-G.GDP + 6 EF-Tu.GDP + 6 RF2_mono_inact + 6 RF3_mono.GDP_inact + 6 Rrf_mono_inact + 6 b1199 [aa] + b1199_mRNA_2 + 6 GDP C10H12N5O11P2 + 6 glu1_tRNA + 18 H+ + 18 Phosphate + 6 rib_70. tl_term_b1199_6_rib_RF2_2, no gene assigned.
- 10 RF1_mono + 10 RF3_mono.GDP + 10 Rrf_mono + rib_70_elo2_b1200_10_cplx <-> tl_term_b1200_10_rib_cplx. tl_term_b1200_10_rib1, no gene assigned.
- 10 GTP C10H12N5O14P3 + 20 H2O + tl_term_b1200_10_rib_cplx -> 10 EF-G.GDP + 10 EF-Tu.GDP + 10 RF1_mono_inact + 10 RF3_mono.GDP_inact + 10 Rrf_mono_inact + 10 b1200 [aa] + b1200_mRNA_2 + 10 GDP C10H12N5O11P2 + 30 H+ + 10 lys1_tRNA + 30 Phosphate + 10 rib_70. tl_term_b1200_10_rib2, no gene assigned.
- b1200_mRNA_2 -> b1200_mRNA_1 + b1200_min_slack + b1200_max_slack. b1200_CONV2, no gene assigned.
- 10 RF2_mono + 10 RF3_mono.GDP + 10 Rrf_mono + rib_70_elo2_b1200_10_cplx <-> tl_term_b1200_10_rib_cplx2. tl_term_b1200_10_rib_RF2_1, no gene assigned.
- 10 GTP C10H12N5O14P3 + 20 H2O + tl_term_b1200_10_rib_cplx2 -> 10 EF-G.GDP + 10 EF-Tu.GDP + 10 RF2_mono_inact + 10 RF3_mono.GDP_inact + 10 Rrf_mono_inact + 10 b1200 [aa] + b1200_mRNA_2 + 10 GDP C10H12N5O11P2 + 30 H+ + 10 lys1_tRNA + 30 Phosphate + 10 rib_70. tl_term_b1200_10_rib_RF2_2, no gene assigned.
- RF1_mono + RF3_mono.GDP + Rrf_mono + rib_70_elo2_b1200_1_cplx <-> tl_term_b1200_1_rib_cplx. tl_term_b1200_1_rib1, no gene assigned.
- GTP C10H12N5O14P3 + 2 H2O + tl_term_b1200_1_rib_cplx -> EF-G.GDP + EF-Tu.GDP + RF1_mono_inact + RF3_mono.GDP_inact + Rrf_mono_inact + b1200 [aa] + b1200_mRNA_2 + GDP C10H12N5O11P2 + 3 H+ + lys1_tRNA + 3 Phosphate + rib_70. tl_term_b1200_1_rib2, no gene assigned.
- RF2_mono + RF3_mono.GDP + Rrf_mono + rib_70_elo2_b1200_1_cplx <-> tl_term_b1200_1_rib_cplx2. tl_term_b1200_1_rib_RF2_1, no gene assigned.
- GTP C10H12N5O14P3 + 2 H2O + tl_term_b1200_1_rib_cplx2 -> EF-G.GDP + EF-Tu.GDP + RF2_mono_inact + RF3_mono.GDP_inact + Rrf_mono_inact + b1200 [aa] + b1200_mRNA_2 + GDP C10H12N5O11P2 + 3 H+ + lys1_tRNA + 3 Phosphate + rib_70. tl_term_b1200_1_rib_RF2_2, no gene assigned.
- 20 RF1_mono + 20 RF3_mono.GDP + 20 Rrf_mono + rib_70_elo2_b1200_20_cplx <-> tl_term_b1200_20_rib_cplx. tl_term_b1200_20_rib1, no gene assigned.
- 20 GTP C10H12N5O14P3 + 40 H2O + tl_term_b1200_20_rib_cplx -> 20 EF-G.GDP + 20 EF-Tu.GDP + 20 RF1_mono_inact + 20 RF3_mono.GDP_inact + 20 Rrf_mono_inact + 20 b1200 [aa] + b1200_mRNA_2 + 20 GDP C10H12N5O11P2 + 60 H+ + 20 lys1_tRNA + 60 Phosphate + 20 rib_70. tl_term_b1200_20_rib2, no gene assigned.
- 20 RF2_mono + 20 RF3_mono.GDP + 20 Rrf_mono + rib_70_elo2_b1200_20_cplx <-> tl_term_b1200_20_rib_cplx2. tl_term_b1200_20_rib_RF2_1, no gene assigned.
- 20 GTP C10H12N5O14P3 + 40 H2O + tl_term_b1200_20_rib_cplx2 -> 20 EF-G.GDP + 20 EF-Tu.GDP + 20 RF2_mono_inact + 20 RF3_mono.GDP_inact + 20 Rrf_mono_inact + 20 b1200 [aa] + b1200_mRNA_2 + 20 GDP C10H12N5O11P2 + 60 H+ + 20 lys1_tRNA + 60 Phosphate + 20 rib_70. tl_term_b1200_20_rib_RF2_2, no gene assigned.
- 18 RF1_mono + 18 RF3_mono.GDP + 18 Rrf_mono + rib_70_elo2_b1207_18_cplx <-> tl_term_b1207_18_rib_cplx. tl_term_b1207_18_rib1, no gene assigned.
- 18 GTP C10H12N5O14P3 + 36 H2O + tl_term_b1207_18_rib_cplx -> 18 EF-G.GDP + 18 EF-Tu.GDP + 18 RF1_mono_inact + 18 RF3_mono.GDP_inact + 18 Rrf_mono_inact + 18 b1207 [aa] + b1207_mRNA_2 + 18 GDP C10H12N5O11P2 + 54 H+ + 18 hisR_tRNA + 54 Phosphate + 18 rib_70. tl_term_b1207_18_rib2, no gene assigned.
- b1207_mRNA_2 -> b1207_mRNA_1 + b1207_min_slack + b1207_max_slack. b1207_CONV2, no gene assigned.
- 18 RF2_mono + 18 RF3_mono.GDP + 18 Rrf_mono + rib_70_elo2_b1207_18_cplx <-> tl_term_b1207_18_rib_cplx2. tl_term_b1207_18_rib_RF2_1, no gene assigned.
- 18 GTP C10H12N5O14P3 + 36 H2O + tl_term_b1207_18_rib_cplx2 -> 18 EF-G.GDP + 18 EF-Tu.GDP + 18 RF2_mono_inact + 18 RF3_mono.GDP_inact + 18 Rrf_mono_inact + 18 b1207 [aa] + b1207_mRNA_2 + 18 GDP C10H12N5O11P2 + 54 H+ + 18 hisR_tRNA + 54 Phosphate + 18 rib_70. tl_term_b1207_18_rib_RF2_2, no gene assigned.
- RF1_mono + RF3_mono.GDP + Rrf_mono + rib_70_elo2_b1207_1_cplx <-> tl_term_b1207_1_rib_cplx. tl_term_b1207_1_rib1, no gene assigned.
- GTP C10H12N5O14P3 + 2 H2O + tl_term_b1207_1_rib_cplx -> EF-G.GDP + EF-Tu.GDP + RF1_mono_inact + RF3_mono.GDP_inact + Rrf_mono_inact + b1207 [aa] + b1207_mRNA_2 + GDP C10H12N5O11P2 + 3 H+ + hisR_tRNA + 3 Phosphate + rib_70. tl_term_b1207_1_rib2, no gene assigned.
- RF2_mono + RF3_mono.GDP + Rrf_mono + rib_70_elo2_b1207_1_cplx <-> tl_term_b1207_1_rib_cplx2. tl_term_b1207_1_rib_RF2_1, no gene assigned.
- GTP C10H12N5O14P3 + 2 H2O + tl_term_b1207_1_rib_cplx2 -> EF-G.GDP + EF-Tu.GDP + RF2_mono_inact + RF3_mono.GDP_inact + Rrf_mono_inact + b1207 [aa] + b1207_mRNA_2 + GDP C10H12N5O11P2 + 3 H+ + hisR_tRNA + 3 Phosphate + rib_70. tl_term_b1207_1_rib_RF2_2, no gene assigned.
- 9 RF1_mono + 9 RF3_mono.GDP + 9 Rrf_mono + rib_70_elo2_b1207_9_cplx <-> tl_term_b1207_9_rib_cplx. tl_term_b1207_9_rib1, no gene assigned.
- 9 GTP C10H12N5O14P3 + 18 H2O + tl_term_b1207_9_rib_cplx -> 9 EF-G.GDP + 9 EF-Tu.GDP + 9 RF1_mono_inact + 9 RF3_mono.GDP_inact + 9 Rrf_mono_inact + 9 b1207 [aa] + b1207_mRNA_2 + 9 GDP C10H12N5O11P2 + 27 H+ + 9 hisR_tRNA + 27 Phosphate + 9 rib_70. tl_term_b1207_9_rib2, no gene assigned.
- 9 RF2_mono + 9 RF3_mono.GDP + 9 Rrf_mono + rib_70_elo2_b1207_9_cplx <-> tl_term_b1207_9_rib_cplx2. tl_term_b1207_9_rib_RF2_1, no gene assigned.
- 9 GTP C10H12N5O14P3 + 18 H2O + tl_term_b1207_9_rib_cplx2 -> 9 EF-G.GDP + 9 EF-Tu.GDP + 9 RF2_mono_inact + 9 RF3_mono.GDP_inact + 9 Rrf_mono_inact + 9 b1207 [aa] + b1207_mRNA_2 + 9 GDP C10H12N5O11P2 + 27 H+ + 9 hisR_tRNA + 27 Phosphate + 9 rib_70. tl_term_b1207_9_rib_RF2_2, no gene assigned.
- 16 RF1_mono + 16 RF3_mono.GDP + 16 Rrf_mono + rib_70_elo2_b1208_16_cplx <-> tl_term_b1208_16_rib_cplx. tl_term_b1208_16_rib1, no gene assigned.
- 16 GTP C10H12N5O14P3 + 32 H2O + tl_term_b1208_16_rib_cplx -> 16 EF-G.GDP + 16 EF-Tu.GDP + 16 RF1_mono_inact + 16 RF3_mono.GDP_inact + 16 Rrf_mono_inact + 16 b1208 [aa] + b1208_mRNA_2 + 16 GDP C10H12N5O11P2 + 48 H+ + 16 leuU_tRNA + 48 Phosphate + 16 rib_70. tl_term_b1208_16_rib2, no gene assigned.
- b1208_mRNA_2 -> b1208_mRNA_1 + b1208_min_slack + b1208_max_slack. b1208_CONV2, no gene assigned.
- 16 RF2_mono + 16 RF3_mono.GDP + 16 Rrf_mono + rib_70_elo2_b1208_16_cplx <-> tl_term_b1208_16_rib_cplx2. tl_term_b1208_16_rib_RF2_1, no gene assigned.
- 16 GTP C10H12N5O14P3 + 32 H2O + tl_term_b1208_16_rib_cplx2 -> 16 EF-G.GDP + 16 EF-Tu.GDP + 16 RF2_mono_inact + 16 RF3_mono.GDP_inact + 16 Rrf_mono_inact + 16 b1208 [aa] + b1208_mRNA_2 + 16 GDP C10H12N5O11P2 + 48 H+ + 16 leuU_tRNA + 48 Phosphate + 16 rib_70. tl_term_b1208_16_rib_RF2_2, no gene assigned.
- RF1_mono + RF3_mono.GDP + Rrf_mono + rib_70_elo2_b1208_1_cplx <-> tl_term_b1208_1_rib_cplx. tl_term_b1208_1_rib1, no gene assigned.
- GTP C10H12N5O14P3 + 2 H2O + tl_term_b1208_1_rib_cplx -> EF-G.GDP + EF-Tu.GDP + RF1_mono_inact + RF3_mono.GDP_inact + Rrf_mono_inact + b1208 [aa] + b1208_mRNA_2 + GDP C10H12N5O11P2 + 3 H+ + leuU_tRNA + 3 Phosphate + rib_70. tl_term_b1208_1_rib2, no gene assigned.
- RF2_mono + RF3_mono.GDP + Rrf_mono + rib_70_elo2_b1208_1_cplx <-> tl_term_b1208_1_rib_cplx2. tl_term_b1208_1_rib_RF2_1, no gene assigned.
- GTP C10H12N5O14P3 + 2 H2O + tl_term_b1208_1_rib_cplx2 -> EF-G.GDP + EF-Tu.GDP + RF2_mono_inact + RF3_mono.GDP_inact + Rrf_mono_inact + b1208 [aa] + b1208_mRNA_2 + GDP C10H12N5O11P2 + 3 H+ + leuU_tRNA + 3 Phosphate + rib_70. tl_term_b1208_1_rib_RF2_2, no gene assigned.
- 8 RF1_mono + 8 RF3_mono.GDP + 8 Rrf_mono + rib_70_elo2_b1208_8_cplx <-> tl_term_b1208_8_rib_cplx. tl_term_b1208_8_rib1, no gene assigned.
- 8 GTP C10H12N5O14P3 + 16 H2O + tl_term_b1208_8_rib_cplx -> 8 EF-G.GDP + 8 EF-Tu.GDP + 8 RF1_mono_inact + 8 RF3_mono.GDP_inact + 8 Rrf_mono_inact + 8 b1208 [aa] + b1208_mRNA_2 + 8 GDP C10H12N5O11P2 + 24 H+ + 8 leuU_tRNA + 24 Phosphate + 8 rib_70. tl_term_b1208_8_rib2, no gene assigned.
- 8 RF2_mono + 8 RF3_mono.GDP + 8 Rrf_mono + rib_70_elo2_b1208_8_cplx <-> tl_term_b1208_8_rib_cplx2. tl_term_b1208_8_rib_RF2_1, no gene assigned.
- 8 GTP C10H12N5O14P3 + 16 H2O + tl_term_b1208_8_rib_cplx2 -> 8 EF-G.GDP + 8 EF-Tu.GDP + 8 RF2_mono_inact + 8 RF3_mono.GDP_inact + 8 Rrf_mono_inact + 8 b1208 [aa] + b1208_mRNA_2 + 8 GDP C10H12N5O11P2 + 24 H+ + 8 leuU_tRNA + 24 Phosphate + 8 rib_70. tl_term_b1208_8_rib_RF2_2, no gene assigned.
- 12 RF1_mono + 12 RF3_mono.GDP + 12 Rrf_mono + rib_70_elo2_b1209_12_cplx <-> tl_term_b1209_12_rib_cplx. tl_term_b1209_12_rib1, no gene assigned.
- 12 GTP C10H12N5O14P3 + 24 H2O + tl_term_b1209_12_rib_cplx -> 12 EF-G.GDP + 12 EF-Tu.GDP + 12 RF1_mono_inact + 12 RF3_mono.GDP_inact + 12 Rrf_mono_inact + 12 b1209 [aa] + b1209_mRNA_2 + 12 GDP C10H12N5O11P2 + 36 H+ + 12 lys1_tRNA + 36 Phosphate + 12 rib_70. tl_term_b1209_12_rib2, no gene assigned.
- b1209_mRNA_2 -> b1209_mRNA_1 + b1209_min_slack + b1209_max_slack. b1209_CONV2, no gene assigned.
- 12 RF2_mono + 12 RF3_mono.GDP + 12 Rrf_mono + rib_70_elo2_b1209_12_cplx <-> tl_term_b1209_12_rib_cplx2. tl_term_b1209_12_rib_RF2_1, no gene assigned.
- 12 GTP C10H12N5O14P3 + 24 H2O + tl_term_b1209_12_rib_cplx2 -> 12 EF-G.GDP + 12 EF-Tu.GDP + 12 RF2_mono_inact + 12 RF3_mono.GDP_inact + 12 Rrf_mono_inact + 12 b1209 [aa] + b1209_mRNA_2 + 12 GDP C10H12N5O11P2 + 36 H+ + 12 lys1_tRNA + 36 Phosphate + 12 rib_70. tl_term_b1209_12_rib_RF2_2, no gene assigned.
- RF1_mono + RF3_mono.GDP + Rrf_mono + rib_70_elo2_b1209_1_cplx <-> tl_term_b1209_1_rib_cplx. tl_term_b1209_1_rib1, no gene assigned.
- GTP C10H12N5O14P3 + 2 H2O + tl_term_b1209_1_rib_cplx -> EF-G.GDP + EF-Tu.GDP + RF1_mono_inact + RF3_mono.GDP_inact + Rrf_mono_inact + b1209 [aa] + b1209_mRNA_2 + GDP C10H12N5O11P2 + 3 H+ + lys1_tRNA + 3 Phosphate + rib_70. tl_term_b1209_1_rib2, no gene assigned.
- RF2_mono + RF3_mono.GDP + Rrf_mono + rib_70_elo2_b1209_1_cplx <-> tl_term_b1209_1_rib_cplx2. tl_term_b1209_1_rib_RF2_1, no gene assigned.
- GTP C10H12N5O14P3 + 2 H2O + tl_term_b1209_1_rib_cplx2 -> EF-G.GDP + EF-Tu.GDP + RF2_mono_inact + RF3_mono.GDP_inact + Rrf_mono_inact + b1209 [aa] + b1209_mRNA_2 + GDP C10H12N5O11P2 + 3 H+ + lys1_tRNA + 3 Phosphate + rib_70. tl_term_b1209_1_rib_RF2_2, no gene assigned.
- 6 RF1_mono + 6 RF3_mono.GDP + 6 Rrf_mono + rib_70_elo2_b1209_6_cplx <-> tl_term_b1209_6_rib_cplx. tl_term_b1209_6_rib1, no gene assigned.
- 6 GTP C10H12N5O14P3 + 12 H2O + tl_term_b1209_6_rib_cplx -> 6 EF-G.GDP + 6 EF-Tu.GDP + 6 RF1_mono_inact + 6 RF3_mono.GDP_inact + 6 Rrf_mono_inact + 6 b1209 [aa] + b1209_mRNA_2 + 6 GDP C10H12N5O11P2 + 18 H+ + 6 lys1_tRNA + 18 Phosphate + 6 rib_70. tl_term_b1209_6_rib2, no gene assigned.
- 6 RF2_mono + 6 RF3_mono.GDP + 6 Rrf_mono + rib_70_elo2_b1209_6_cplx <-> tl_term_b1209_6_rib_cplx2. tl_term_b1209_6_rib_RF2_1, no gene assigned.
- 6 GTP C10H12N5O14P3 + 12 H2O + tl_term_b1209_6_rib_cplx2 -> 6 EF-G.GDP + 6 EF-Tu.GDP + 6 RF2_mono_inact + 6 RF3_mono.GDP_inact + 6 Rrf_mono_inact + 6 b1209 [aa] + b1209_mRNA_2 + 6 GDP C10H12N5O11P2 + 18 H+ + 6 lys1_tRNA + 18 Phosphate + 6 rib_70. tl_term_b1209_6_rib_RF2_2, no gene assigned.
- 12 RF2_mono + 12 RF3_mono.GDP + 12 Rrf_mono + rib_70_elo2_b1210_12_cplx <-> tl_term_b1210_12_rib_cplx. tl_term_b1210_12_rib1, no gene assigned.
- 12 GTP C10H12N5O14P3 + 24 H2O + tl_term_b1210_12_rib_cplx -> 12 EF-G.GDP + 12 EF-Tu.GDP + 12 RF2_mono_inact + 12 RF3_mono.GDP_inact + 12 Rrf_mono_inact + 12 b1210 [aa] + b1210_mRNA_2 + 12 GDP C10H12N5O11P2 + 12 glu1_tRNA + 36 H+ + 36 Phosphate + 12 rib_70. tl_term_b1210_12_rib2, no gene assigned.
- b1210_mRNA_2 -> b1210_mRNA_1 + b1210_min_slack + b1210_max_slack. b1210_CONV2, no gene assigned.
- RF2_mono + RF3_mono.GDP + Rrf_mono + rib_70_elo2_b1210_1_cplx <-> tl_term_b1210_1_rib_cplx. tl_term_b1210_1_rib1, no gene assigned.
- GTP C10H12N5O14P3 + 2 H2O + tl_term_b1210_1_rib_cplx -> EF-G.GDP + EF-Tu.GDP + RF2_mono_inact + RF3_mono.GDP_inact + Rrf_mono_inact + b1210 [aa] + b1210_mRNA_2 + GDP C10H12N5O11P2 + glu1_tRNA + 3 H+ + 3 Phosphate + rib_70. tl_term_b1210_1_rib2, no gene assigned.
- 24 RF2_mono + 24 RF3_mono.GDP + 24 Rrf_mono + rib_70_elo2_b1210_24_cplx <-> tl_term_b1210_24_rib_cplx. tl_term_b1210_24_rib1, no gene assigned.
- 24 GTP C10H12N5O14P3 + 48 H2O + tl_term_b1210_24_rib_cplx -> 24 EF-G.GDP + 24 EF-Tu.GDP + 24 RF2_mono_inact + 24 RF3_mono.GDP_inact + 24 Rrf_mono_inact + 24 b1210 [aa] + b1210_mRNA_2 + 24 GDP C10H12N5O11P2 + 24 glu1_tRNA + 72 H+ + 72 Phosphate + 24 rib_70. tl_term_b1210_24_rib2, no gene assigned.
- 10 RF1_mono + 10 RF3_mono.GDP + 10 Rrf_mono + rib_70_elo2_b1211_10_cplx <-> tl_term_b1211_10_rib_cplx. tl_term_b1211_10_rib1, no gene assigned.
- 10 GTP C10H12N5O14P3 + 20 H2O + tl_term_b1211_10_rib_cplx -> 10 EF-G.GDP + 10 EF-Tu.GDP + 10 RF1_mono_inact + 10 RF3_mono.GDP_inact + 10 Rrf_mono_inact + 10 b1211 [aa] + b1211_mRNA_2 + 10 GDP C10H12N5O11P2 + 10 glu1_tRNA + 30 H+ + 30 Phosphate + 10 rib_70. tl_term_b1211_10_rib2, no gene assigned.
- b1211_mRNA_2 -> b1211_mRNA_1 + b1211_min_slack + b1211_max_slack. b1211_CONV2, no gene assigned.
- 10 RF2_mono + 10 RF3_mono.GDP + 10 Rrf_mono + rib_70_elo2_b1211_10_cplx <-> tl_term_b1211_10_rib_cplx2. tl_term_b1211_10_rib_RF2_1, no gene assigned.
- 10 GTP C10H12N5O14P3 + 20 H2O + tl_term_b1211_10_rib_cplx2 -> 10 EF-G.GDP + 10 EF-Tu.GDP + 10 RF2_mono_inact + 10 RF3_mono.GDP_inact + 10 Rrf_mono_inact + 10 b1211 [aa] + b1211_mRNA_2 + 10 GDP C10H12N5O11P2 + 10 glu1_tRNA + 30 H+ + 30 Phosphate + 10 rib_70. tl_term_b1211_10_rib_RF2_2, no gene assigned.
- RF1_mono + RF3_mono.GDP + Rrf_mono + rib_70_elo2_b1211_1_cplx <-> tl_term_b1211_1_rib_cplx. tl_term_b1211_1_rib1, no gene assigned.
- GTP C10H12N5O14P3 + 2 H2O + tl_term_b1211_1_rib_cplx -> EF-G.GDP + EF-Tu.GDP + RF1_mono_inact + RF3_mono.GDP_inact + Rrf_mono_inact + b1211 [aa] + b1211_mRNA_2 + GDP C10H12N5O11P2 + glu1_tRNA + 3 H+ + 3 Phosphate + rib_70. tl_term_b1211_1_rib2, no gene assigned.
- RF2_mono + RF3_mono.GDP + Rrf_mono + rib_70_elo2_b1211_1_cplx <-> tl_term_b1211_1_rib_cplx2. tl_term_b1211_1_rib_RF2_1, no gene assigned.
- GTP C10H12N5O14P3 + 2 H2O + tl_term_b1211_1_rib_cplx2 -> EF-G.GDP + EF-Tu.GDP + RF2_mono_inact + RF3_mono.GDP_inact + Rrf_mono_inact + b1211 [aa] + b1211_mRNA_2 + GDP C10H12N5O11P2 + glu1_tRNA + 3 H+ + 3 Phosphate + rib_70. tl_term_b1211_1_rib_RF2_2, no gene assigned.
- 21 RF1_mono + 21 RF3_mono.GDP + 21 Rrf_mono + rib_70_elo2_b1211_21_cplx <-> tl_term_b1211_21_rib_cplx. tl_term_b1211_21_rib1, no gene assigned.
- 21 GTP C10H12N5O14P3 + 42 H2O + tl_term_b1211_21_rib_cplx -> 21 EF-G.GDP + 21 EF-Tu.GDP + 21 RF1_mono_inact + 21 RF3_mono.GDP_inact + 21 Rrf_mono_inact + 21 b1211 [aa] + b1211_mRNA_2 + 21 GDP C10H12N5O11P2 + 21 glu1_tRNA + 63 H+ + 63 Phosphate + 21 rib_70. tl_term_b1211_21_rib2, no gene assigned.
- 21 RF2_mono + 21 RF3_mono.GDP + 21 Rrf_mono + rib_70_elo2_b1211_21_cplx <-> tl_term_b1211_21_rib_cplx2. tl_term_b1211_21_rib_RF2_1, no gene assigned.
- 21 GTP C10H12N5O14P3 + 42 H2O + tl_term_b1211_21_rib_cplx2 -> 21 EF-G.GDP + 21 EF-Tu.GDP + 21 RF2_mono_inact + 21 RF3_mono.GDP_inact + 21 Rrf_mono_inact + 21 b1211 [aa] + b1211_mRNA_2 + 21 GDP C10H12N5O11P2 + 21 glu1_tRNA + 63 H+ + 63 Phosphate + 21 rib_70. tl_term_b1211_21_rib_RF2_2, no gene assigned.
- 16 RF1_mono + 16 RF3_mono.GDP + 16 Rrf_mono + rib_70_elo2_b1212_16_cplx <-> tl_term_b1212_16_rib_cplx. tl_term_b1212_16_rib1, no gene assigned.
- 16 GTP C10H12N5O14P3 + 32 H2O + tl_term_b1212_16_rib_cplx -> 16 EF-G.GDP + 16 EF-Tu.GDP + 16 RF1_mono_inact + 16 RF3_mono.GDP_inact + 16 Rrf_mono_inact + 16 b1212 [aa] + b1212_mRNA_2 + 16 GDP C10H12N5O11P2 + 16 gln2_tRNA + 48 H+ + 48 Phosphate + 16 rib_70. tl_term_b1212_16_rib2, no gene assigned.
- b1212_mRNA_2 -> b1212_mRNA_1 + b1212_min_slack + b1212_max_slack. b1212_CONV2, no gene assigned.
- RF1_mono + RF3_mono.GDP + Rrf_mono + rib_70_elo2_b1212_1_cplx <-> tl_term_b1212_1_rib_cplx. tl_term_b1212_1_rib1, no gene assigned.
- GTP C10H12N5O14P3 + 2 H2O + tl_term_b1212_1_rib_cplx -> EF-G.GDP + EF-Tu.GDP + RF1_mono_inact + RF3_mono.GDP_inact + Rrf_mono_inact + b1212 [aa] + b1212_mRNA_2 + GDP C10H12N5O11P2 + gln2_tRNA + 3 H+ + 3 Phosphate + rib_70. tl_term_b1212_1_rib2, no gene assigned.
- 8 RF1_mono + 8 RF3_mono.GDP + 8 Rrf_mono + rib_70_elo2_b1212_8_cplx <-> tl_term_b1212_8_rib_cplx. tl_term_b1212_8_rib1, no gene assigned.
- 8 GTP C10H12N5O14P3 + 16 H2O + tl_term_b1212_8_rib_cplx -> 8 EF-G.GDP + 8 EF-Tu.GDP + 8 RF1_mono_inact + 8 RF3_mono.GDP_inact + 8 Rrf_mono_inact + 8 b1212 [aa] + b1212_mRNA_2 + 8 GDP C10H12N5O11P2 + 8 gln2_tRNA + 24 H+ + 24 Phosphate + 8 rib_70. tl_term_b1212_8_rib2, no gene assigned.
- RF1_mono + RF3_mono.GDP + Rrf_mono + rib_70_elo2_b1213_1_cplx <-> tl_term_b1213_1_rib_cplx. tl_term_b1213_1_rib1, no gene assigned.
- GTP C10H12N5O14P3 + 2 H2O + tl_term_b1213_1_rib_cplx -> EF-G.GDP + EF-Tu.GDP + RF1_mono_inact + RF3_mono.GDP_inact + Rrf_mono_inact + b1213 [aa] + b1213_mRNA_2 + GDP C10H12N5O11P2 + glyU_tRNA + 3 H+ + 3 Phosphate + rib_70. tl_term_b1213_1_rib2, no gene assigned.
- b1213_mRNA_2 -> b1213_mRNA_1 + b1213_min_slack + b1213_max_slack. b1213_CONV2, no gene assigned.
- RF2_mono + RF3_mono.GDP + Rrf_mono + rib_70_elo2_b1213_1_cplx <-> tl_term_b1213_1_rib_cplx2. tl_term_b1213_1_rib_RF2_1, no gene assigned.
- GTP C10H12N5O14P3 + 2 H2O + tl_term_b1213_1_rib_cplx2 -> EF-G.GDP + EF-Tu.GDP + RF2_mono_inact + RF3_mono.GDP_inact + Rrf_mono_inact + b1213 [aa] + b1213_mRNA_2 + GDP C10H12N5O11P2 + glyU_tRNA + 3 H+ + 3 Phosphate + rib_70. tl_term_b1213_1_rib_RF2_2, no gene assigned.
- 3 RF1_mono + 3 RF3_mono.GDP + 3 Rrf_mono + rib_70_elo2_b1213_3_cplx <-> tl_term_b1213_3_rib_cplx. tl_term_b1213_3_rib1, no gene assigned.
- 3 GTP C10H12N5O14P3 + 6 H2O + tl_term_b1213_3_rib_cplx -> 3 EF-G.GDP + 3 EF-Tu.GDP + 3 RF1_mono_inact + 3 RF3_mono.GDP_inact + 3 Rrf_mono_inact + 3 b1213 [aa] + b1213_mRNA_2 + 3 GDP C10H12N5O11P2 + 3 glyU_tRNA + 9 H+ + 9 Phosphate + 3 rib_70. tl_term_b1213_3_rib2, no gene assigned.
- 3 RF2_mono + 3 RF3_mono.GDP + 3 Rrf_mono + rib_70_elo2_b1213_3_cplx <-> tl_term_b1213_3_rib_cplx2. tl_term_b1213_3_rib_RF2_1, no gene assigned.
- 3 GTP C10H12N5O14P3 + 6 H2O + tl_term_b1213_3_rib_cplx2 -> 3 EF-G.GDP + 3 EF-Tu.GDP + 3 RF2_mono_inact + 3 RF3_mono.GDP_inact + 3 Rrf_mono_inact + 3 b1213 [aa] + b1213_mRNA_2 + 3 GDP C10H12N5O11P2 + 3 glyU_tRNA + 9 H+ + 9 Phosphate + 3 rib_70. tl_term_b1213_3_rib_RF2_2, no gene assigned.
- 7 RF1_mono + 7 RF3_mono.GDP + 7 Rrf_mono + rib_70_elo2_b1213_7_cplx <-> tl_term_b1213_7_rib_cplx. tl_term_b1213_7_rib1, no gene assigned.
- 7 GTP C10H12N5O14P3 + 14 H2O + tl_term_b1213_7_rib_cplx -> 7 EF-G.GDP + 7 EF-Tu.GDP + 7 RF1_mono_inact + 7 RF3_mono.GDP_inact + 7 Rrf_mono_inact + 7 b1213 [aa] + b1213_mRNA_2 + 7 GDP C10H12N5O11P2 + 7 glyU_tRNA + 21 H+ + 21 Phosphate + 7 rib_70. tl_term_b1213_7_rib2, no gene assigned.
- 7 RF2_mono + 7 RF3_mono.GDP + 7 Rrf_mono + rib_70_elo2_b1213_7_cplx <-> tl_term_b1213_7_rib_cplx2. tl_term_b1213_7_rib_RF2_1, no gene assigned.
- 7 GTP C10H12N5O14P3 + 14 H2O + tl_term_b1213_7_rib_cplx2 -> 7 EF-G.GDP + 7 EF-Tu.GDP + 7 RF2_mono_inact + 7 RF3_mono.GDP_inact + 7 Rrf_mono_inact + 7 b1213 [aa] + b1213_mRNA_2 + 7 GDP C10H12N5O11P2 + 7 glyU_tRNA + 21 H+ + 21 Phosphate + 7 rib_70. tl_term_b1213_7_rib_RF2_2, no gene assigned.
- 15 RF1_mono + 15 RF3_mono.GDP + 15 Rrf_mono + rib_70_elo2_b1214_15_cplx <-> tl_term_b1214_15_rib_cplx. tl_term_b1214_15_rib1, no gene assigned.
- 15 GTP C10H12N5O14P3 + 30 H2O + tl_term_b1214_15_rib_cplx -> 15 EF-G.GDP + 15 EF-Tu.GDP + 15 RF1_mono_inact + 15 RF3_mono.GDP_inact + 15 Rrf_mono_inact + 15 b1214 [aa] + b1214_mRNA_2 + 15 GDP C10H12N5O11P2 + 45 H+ + 15 hisR_tRNA + 45 Phosphate + 15 rib_70. tl_term_b1214_15_rib2, no gene assigned.
- b1214_mRNA_2 -> b1214_mRNA_1 + b1214_min_slack + b1214_max_slack. b1214_CONV2, no gene assigned.
- 15 RF2_mono + 15 RF3_mono.GDP + 15 Rrf_mono + rib_70_elo2_b1214_15_cplx <-> tl_term_b1214_15_rib_cplx2. tl_term_b1214_15_rib_RF2_1, no gene assigned.
- 15 GTP C10H12N5O14P3 + 30 H2O + tl_term_b1214_15_rib_cplx2 -> 15 EF-G.GDP + 15 EF-Tu.GDP + 15 RF2_mono_inact + 15 RF3_mono.GDP_inact + 15 Rrf_mono_inact + 15 b1214 [aa] + b1214_mRNA_2 + 15 GDP C10H12N5O11P2 + 45 H+ + 15 hisR_tRNA + 45 Phosphate + 15 rib_70. tl_term_b1214_15_rib_RF2_2, no gene assigned.
- RF1_mono + RF3_mono.GDP + Rrf_mono + rib_70_elo2_b1214_1_cplx <-> tl_term_b1214_1_rib_cplx. tl_term_b1214_1_rib1, no gene assigned.
- GTP C10H12N5O14P3 + 2 H2O + tl_term_b1214_1_rib_cplx -> EF-G.GDP + EF-Tu.GDP + RF1_mono_inact + RF3_mono.GDP_inact + Rrf_mono_inact + b1214 [aa] + b1214_mRNA_2 + GDP C10H12N5O11P2 + 3 H+ + hisR_tRNA + 3 Phosphate + rib_70. tl_term_b1214_1_rib2, no gene assigned.
- RF2_mono + RF3_mono.GDP + Rrf_mono + rib_70_elo2_b1214_1_cplx <-> tl_term_b1214_1_rib_cplx2. tl_term_b1214_1_rib_RF2_1, no gene assigned.
- GTP C10H12N5O14P3 + 2 H2O + tl_term_b1214_1_rib_cplx2 -> EF-G.GDP + EF-Tu.GDP + RF2_mono_inact + RF3_mono.GDP_inact + Rrf_mono_inact + b1214 [aa] + b1214_mRNA_2 + GDP C10H12N5O11P2 + 3 H+ + hisR_tRNA + 3 Phosphate + rib_70. tl_term_b1214_1_rib_RF2_2, no gene assigned.
- 7 RF1_mono + 7 RF3_mono.GDP + 7 Rrf_mono + rib_70_elo2_b1214_7_cplx <-> tl_term_b1214_7_rib_cplx. tl_term_b1214_7_rib1, no gene assigned.
- 7 GTP C10H12N5O14P3 + 14 H2O + tl_term_b1214_7_rib_cplx -> 7 EF-G.GDP + 7 EF-Tu.GDP + 7 RF1_mono_inact + 7 RF3_mono.GDP_inact + 7 Rrf_mono_inact + 7 b1214 [aa] + b1214_mRNA_2 + 7 GDP C10H12N5O11P2 + 21 H+ + 7 hisR_tRNA + 21 Phosphate + 7 rib_70. tl_term_b1214_7_rib2, no gene assigned.
- 7 RF2_mono + 7 RF3_mono.GDP + 7 Rrf_mono + rib_70_elo2_b1214_7_cplx <-> tl_term_b1214_7_rib_cplx2. tl_term_b1214_7_rib_RF2_1, no gene assigned.
- 7 GTP C10H12N5O14P3 + 14 H2O + tl_term_b1214_7_rib_cplx2 -> 7 EF-G.GDP + 7 EF-Tu.GDP + 7 RF2_mono_inact + 7 RF3_mono.GDP_inact + 7 Rrf_mono_inact + 7 b1214 [aa] + b1214_mRNA_2 + 7 GDP C10H12N5O11P2 + 21 H+ + 7 hisR_tRNA + 21 Phosphate + 7 rib_70. tl_term_b1214_7_rib_RF2_2, no gene assigned.
- 16 RF1_mono + 16 RF3_mono.GDP + 16 Rrf_mono + rib_70_elo2_b1215_16_cplx <-> tl_term_b1215_16_rib_cplx. tl_term_b1215_16_rib1, no gene assigned.
- 16 GTP C10H12N5O14P3 + 32 H2O + tl_term_b1215_16_rib_cplx -> 16 EF-G.GDP + 16 EF-Tu.GDP + 16 RF1_mono_inact + 16 RF3_mono.GDP_inact + 16 Rrf_mono_inact + 16 b1215 [aa] + b1215_mRNA_2 + 16 GDP C10H12N5O11P2 + 48 H+ + 16 lys1_tRNA + 48 Phosphate + 16 rib_70. tl_term_b1215_16_rib2, no gene assigned.
- b1215_mRNA_2 -> b1215_mRNA_1 + b1215_min_slack + b1215_max_slack. b1215_CONV2, no gene assigned.
- 16 RF2_mono + 16 RF3_mono.GDP + 16 Rrf_mono + rib_70_elo2_b1215_16_cplx <-> tl_term_b1215_16_rib_cplx2. tl_term_b1215_16_rib_RF2_1, no gene assigned.
- 16 GTP C10H12N5O14P3 + 32 H2O + tl_term_b1215_16_rib_cplx2 -> 16 EF-G.GDP + 16 EF-Tu.GDP + 16 RF2_mono_inact + 16 RF3_mono.GDP_inact + 16 Rrf_mono_inact + 16 b1215 [aa] + b1215_mRNA_2 + 16 GDP C10H12N5O11P2 + 48 H+ + 16 lys1_tRNA + 48 Phosphate + 16 rib_70. tl_term_b1215_16_rib_RF2_2, no gene assigned.
- RF1_mono + RF3_mono.GDP + Rrf_mono + rib_70_elo2_b1215_1_cplx <-> tl_term_b1215_1_rib_cplx. tl_term_b1215_1_rib1, no gene assigned.